Oxidative phosphorylation in Chlamydomonas reinhardtii
Subsystem of iCre1355_mixo (FarukEfe/McMasterU-iGEM-2025-Modelling), a genome-scale metabolic model of Chlamydomonas reinhardtii. It holds 12 reactions and 79 genes.

reaction | equation | compartment | EC | gene rule | PMID
F0F1-ATP synthase Complex V | ADP [mitochondria] + 3 H+ [inner Mitochondrial membrane space] + Phosphate [mitochondria] -> ATP [mitochondria] + 2 H+ [mitochondria] + H2O [mitochondria] | several | - | Cre17.g698000.t1.2 and (Cre15.g635850.t1.2 or Cre15.g635850.t2.1) and Cre11.g467707.t1.1 and Cre16.g680000.t1.2 and Cre01.g018800.t1.2 and Cre17.g726250.t1.2 and Cre10.g420700.t1.2 and Cre01.g049600.t1.2 and (Cre02.g116750.t1.1 or Cre02.g116750.t2.1 or Cre10.g419050.t1.1 or Cre10.g419050.t2.1) and (Cre17.g731950.t1.2 or Cre17.g732000.t1.1) and Cre07.g340350.t1.1 and Cre07.g338050.t1.2 and Cre13.g581600.t1.2 and Cre17.g721300.t1.2 and Cre02.g079800.t1.2 and Cre09.g402300.t1.2 and Cre09.g415550.t1.2 and Cre09.g416150.t1.2 | -
Inorganic diphosphatase | H2O + Diphosphate -> 2 Phosphate | chloroplast | 3.6.1.1 | Cre10.g424100.t1.2 or Cre09.g387875.t1.1 or Cre09.g394436.t1.1 or Cre09.g390200.t1.1 | -
inorganic pyrophosphatase | H2O + Diphosphate -> 2 Phosphate | mitochondria | 3.6.1.1 | Cre10.g424100.t1.2 or Cre09.g387875.t1.1 or Cre09.g394436.t1.1 or Cre09.g390200.t1.1 | -
NADH:ubiquinone oxidoreductase Complex I | 5 H+ [mitochondria] + NADH [mitochondria] + Ubiquinone [mitochondria] -> NAD+ [mitochondria] + Ubiquinol [mitochondria] + 4 H+ [inner Mitochondrial membrane space] | several | - | Cre12.g492300.t1.2 and Cre09.g402552.t1.1 and Cre11.g467767.t1.1 and Cre06.g267200.t1.2 and Cre08.g378900.t1.2 and Cre10.g450400.t1.2 and Cre10.g422600.t1.1 and Cre12.g496750.t1.2 and Cre07.g327400.t1.1 and Cre07.g333900.t1.1 and Cre10.g434450.t1.2 and Cre13.g568800.t1.2 and Cre12.g555250.t1.2 and Cre16.g664600.t1.2 and Cre06.g278188.t1.1 and Cre12.g535950.t1.2 and Cre03.g146247.t1.1 and Cre12.g511200.t1.2 and (Cre06.g293850.t1.2 or Cre09.g415850.t1.2) and Cre16.g679500.t1.2 and Cre09.g405850.t1.1 and nad4 [ChrepMp02] and nad5 [ChrepMp03] and nad2 [ChrepMp05] and nad6 [ChrepMp06] and nad1 [ChrepMp07] | -
NADH oxidoreductase, mitochondria | H+ + NADH + Ubiquinone -> NAD+ + Ubiquinol | mitochondria | - | Cre16.g691552.t1.1 or Cre16.g671000.t1.2 | -
NADH oxidoreductase, chloroplast | H+ + NADH + oxidized plastoquinone -> NAD+ + reduced plastoquinone | chloroplast | - | Cre19.g750547.t1.1 or Cre19.g750547.t2.1 or Cre19.g750547.t3.1 or Cre19.g750547.t4.1 or Cre05.g232200.t1.2 | -
Inorganic diphosphatase | H2O + Diphosphate -> 2 Phosphate | cytosol | - | Cre09.g387875.t1.1 or Cre09.g394436.t1.1 | -
succinate dehydrogenase (ubiquinone) | Succinate + Ubiquinone <-> Fumarate + Ubiquinol | mitochondria | - | Cre14.g619133.t1.1 and Cre06.g264200.t1.2 | -
succinate dehydrogenase Complex II | FAD + Succinate -> FADH2 + Fumarate | mitochondria | - | Cre01.g020350.t1.2 | -
Cytochrome c peroxidase, mitochondrial | 2 Ferrocytochrome c + Hydrogen peroxide -> 2 Ferricytochrome c + 2 H2O | mitochondria | - | Cre09.g401886.t1.1 and (Cre12.g522600.t1.2 or Cre15.g638500.t1.2) | -
ubiquinol-cytochrome c oxidoreductase Complex III | 2 Ferricytochrome c [mitochondria] + 2 H+ [mitochondria] + Ubiquinol [mitochondria] -> 2 Ferrocytochrome c [mitochondria] + 4 H+ [inner Mitochondrial membrane space] + Ubiquinone [mitochondria] | several | - | Cre01.g051900.t1.2 and Cre06.g262700.t1.1 and Cre11.g468950.t1.2 and cob [ChrepMp01] and (Cre12.g522600.t1.2 or Cre15.g638500.t1.2) | -
cytochrome c oxidase Complex IV | 4 Ferrocytochrome c [mitochondria] + 8 H+ [mitochondria] + O2 [mitochondria] -> 4 Ferricytochrome c [mitochondria] + 4 H+ [inner Mitochondrial membrane space] + 2 H2O [mitochondria] | several | - | Cre03.g154350.t1.2 and Cre01.g049500.t1.2 and Cre04.g221700.t1.2 and Cre06.g304350.t1.2 and Cre16.g691850.t1.2 and Cre13.g567600.t1.2 and Cre03.g157700.t1.2 and cox1 [ChrepMp04] and (Cre12.g522600.t1.2 or Cre15.g638500.t1.2) | -

Genes: Cre17.g698000.t1.2, Cre15.g635850.t1.2, Cre15.g635850.t2.1, Cre11.g467707.t1.1, Cre16.g680000.t1.2, Cre01.g018800.t1.2, Cre17.g726250.t1.2, Cre10.g420700.t1.2, Cre01.g049600.t1.2, Cre02.g116750.t1.1, Cre02.g116750.t2.1, Cre10.g419050.t1.1, Cre10.g419050.t2.1, Cre17.g731950.t1.2, Cre17.g732000.t1.1, Cre07.g340350.t1.1, Cre07.g338050.t1.2, Cre13.g581600.t1.2, Cre17.g721300.t1.2, Cre02.g079800.t1.2, Cre09.g402300.t1.2, Cre09.g415550.t1.2, Cre09.g416150.t1.2, Cre09.g401886.t1.1, Cre12.g522600.t1.2, Cre15.g638500.t1.2, Cre03.g154350.t1.2, Cre01.g049500.t1.2, Cre04.g221700.t1.2, Cre06.g304350.t1.2, Cre16.g691850.t1.2, Cre13.g567600.t1.2, Cre03.g157700.t1.2, cox1, Cre01.g051900.t1.2, Cre06.g262700.t1.1, Cre11.g468950.t1.2, cob, Cre10.g424100.t1.2, Cre09.g387875.t1.1, Cre09.g394436.t1.1, Cre09.g390200.t1.1, Cre12.g492300.t1.2, Cre09.g402552.t1.1, Cre11.g467767.t1.1, Cre06.g267200.t1.2, Cre08.g378900.t1.2, Cre10.g450400.t1.2, Cre10.g422600.t1.1, Cre12.g496750.t1.2, Cre07.g327400.t1.1, Cre07.g333900.t1.1, Cre10.g434450.t1.2, Cre13.g568800.t1.2, Cre12.g555250.t1.2, Cre16.g664600.t1.2, Cre06.g278188.t1.1, Cre12.g535950.t1.2, Cre03.g146247.t1.1, Cre12.g511200.t1.2, Cre06.g293850.t1.2, Cre09.g415850.t1.2, Cre16.g679500.t1.2, Cre09.g405850.t1.1, nad4, nad5, nad2, nad6, nad1, Cre16.g691552.t1.1, Cre16.g671000.t1.2, Cre19.g750547.t1.1, Cre19.g750547.t2.1, Cre19.g750547.t3.1, Cre19.g750547.t4.1, Cre05.g232200.t1.2, Cre14.g619133.t1.1, Cre06.g264200.t1.2, Cre01.g020350.t1.2